One subsystem of 1207470.4 (emmamglass/Bacterial_Pathogens_GENRE_Database), a genome-scale metabolic model of Streptococcus pyogenes M1 476: 6 reactions and 3 genes.
The model file names no subsystems; reactions are grouped by the subsystem or pathway that their identifiers have in BiGG, VMH, KEGG or MetaCyc, so a group may be only a fragment of its pathway.
The model names genes by KEGG entries, such as rhj:HZY79_12550. These are probably homologs, not this organism's own genes.

1. NAD-dependent threonine 4-phosphate dehydrogenase, EC 1.1.1.262
   4-(Phosphonooxy)-threonine + NAD <-> 2-Amino-3-oxo-4-phosphonooxybutyrate + NADH + H+  (cytosol)
   Genes: rhj:HZY79_12550

2. rxn05116
   H+ + 2-Amino-3-oxo-4-phosphonooxybutyrate -> 3-Amino-2-oxopropyl phosphate + CO2  (cytosol)
   Genes: rhj:HZY79_12550

3. Rxnbwi-11.D, EC 2.7.1.35
   Pyridoxal + ATP <-> Pyridoxal phosphate + ADP + H+  (cytosol)
   Genes: spy:SPy_1900 or spy:SPy_1209

4. 2.7.1.35 (Plastidal), EC 2.7.1.-
   Pyridoxol + ATP <-> Pyridoxine phosphate + ADP + H+  (cytosol)
   Genes: spy:SPy_1900 or spy:SPy_1209

5. 2.7.1.35 (Plastidal)
   PM + ATP <-> Pyridoxamine phosphate + ADP + H+  (cytosol)
   Genes: spy:SPy_1900 or spy:SPy_1209

6. Pyridoxal 5-Phosphate Synthase
   L-Glutamine + Glyceraldehyde3-phosphate + D-Ribulose5-phosphate -> 3 H2O + Phosphate + Pyridoxal phosphate + L-Glutamate + H+  (cytosol)

Genes: rhj:HZY79_12550, spy:SPy_1900, spy:SPy_1209

Subsystem: Vitamin B6 metabolism